One subsystem of Path2Models BMID000000140830, a genome-scale metabolic model of Ferroglobus placidus (strain DSM 10642 / AEDII12DO): 2 reactions and 2 genes.
The model assigns no subsystems; reactions are grouped by the KEGG pathway of their KEGG reaction, so a group may be only a fragment of its pathway. Arrows are two-way because the pipeline did not curate directions.

- 2-Hydroxy-5-methyl-cis,cis-muconate <-> 5-methyl-2-oxo-3-hexene-1,6-dioate in the intracellular. 2-Hydroxy-5-methyl-cis,cis-muconate 2-Oxo-5-methyl-cis-muconate isomerase (EC 5.3.2.-), encoded by dmpI.
- H2O + 2-Hydroxy-6-keto-2,4-heptadienoate <-> H(+) + acetate + 2-Hydroxy-2,4-pentadienoate in the intracellular. R05138 (EC 3.7.1.-), encoded by MetaCyc_GHX0_1123_MONOMER.

Subsystem: Xylene degradation